Cardiolipin Biosynthesis CL(i-12:0/i-21:0/a-25:0/i-19:0)[rac] (SMP0529530)

Organism: Mus musculus
Category: Metabolite Pathway / Metabolic

Description:
Cardiolipin (CL) is an important component of the inner mitochondrial membrane where it constitutes about 20% of the total lipid composition. It is essential for the optimal function of numerous enzymes that are involved in mitochondrial energy metabolism (Wikipedia). Cardiolipin biosynthesis occurs mainly in the mitochondria, but there also exists an alternative synthesis route for CDP-diacylglycerol that takes place in the endoplasmic reticulum. This second route may supplement this pathway. All membrane-localized enzymes are coloured dark green in the image. First, dihydroxyacetone phosphate (or glycerone phosphate) from glycolysis is used by the cytosolic enzyme glycerol-3-phosphate dehydrogenase [NAD(+)] to synthesize sn-glycerol 3-phosphate. Second, the mitochondrial outer membrane enzyme glycerol-3-phosphate acyltransferase esterifies an acyl-group to the sn-1 position of sn-glycerol 3-phosphate to form 1-acyl-sn-glycerol 3-phosphate (lysophosphatidic acid or LPA). Third, the enzyme 1-acyl-sn-glycerol-3-phosphate acyltransferase converts LPA into phosphatidic acid (PA or 1,2-diacyl-sn-glycerol 3-phosphate) by esterifying an acyl-group to the sn-2 position of the glycerol backbone. PA is then transferred to the inner mitochondrial membrane to continue cardiolipin synthesis. Fourth, magnesium-dependent phosphatidate cytidylyltransferase catalyzes the conversion of PA into CDP-diacylglycerol. Fifth, CDP-diacylglycerol--glycerol-3-phosphate 3-phosphatidyltransferase synthesizes phosphatidylglycerophosphate (PGP). Sixth, phosphatidylglycerophosphatase and protein-tyrosine phosphatase dephosphorylates PGP to form phosphatidylglycerol (PG). Last, cardiolipin synthase catalyzes the synthesis of cardiolipin by transferring a phosphatidyl group from a second CDP-diacylglycerol to PG. It requires a divalent metal cation cofactor.

Proteins:
Glycerol-3-phosphate dehydrogenase [NAD(+)], cytoplasmic (Gpd1, P13707); Glycerol-3-phosphate dehydrogenase [NAD(+)], cytoplasmic (Gpd1, Q5DTS5); 1-Acyl-sn-glycerol-3-phosphate acyltransferase epsilon (Agpat5, Q9D1E8); 1-acyl-sn-glycerol-3-phosphate acyltransferase epsilon (Agpat5, Q8CGN6); Phosphatidate cytidylyltransferase 2 (Cds2, Q99L43); Phosphatidate cytidylyltransferase 2 (Cds2, Q6NSU1); CDP-diacylglycerol--glycerol-3-phosphate 3-phosphatidyltransferase, mitochondrial (Pgs1, Q8BHF7); CDP-diacylglycerol--glycerol-3-phosphate 3-phosphatidyltransferase, mitochondrial (Pgs1, Q8R4R7); Phosphatidylglycerophosphatase and protein-tyrosine phosphatase 1 (Ptpmt1, Q66GT5); Phosphatidylglycerophosphatase and protein-tyrosine phosphatase 1 (Ptpmt1, Q9D622); Glycerol-3-phosphate acyltransferase; Cardiolipin synthase

Genes in the diagram:
Gpam, Crls1

Metabolites:
CDP-DG(a-25:0/i-19:0); CDP-DG(i-12:0/i-21:0); Coenzyme A; Cytidine monophosphate; Cytidine triphosphate; Dihydroxyacetone phosphate; Glycerol 3-phosphate; Hydrogen Ion; Isododecanoyl-CoA; Isoheneicosanoyl-CoA; LysoPA(i-12:0/0:0); NAD; NADH; PA(i-12:0/i-21:0); PG(16:0/16:0); PGP(i-12:0/i-21:0); Phosphate; Pyrophosphate; Water

Reactions among these elements:
1. Dihydroxyacetone phosphate + NADH => Glycerol 3-phosphate + NAD; catalyst: Glycerol-3-phosphate dehydrogenase [NAD(+)], cytoplasmic (Gpd1)
2. Isododecanoyl-CoA + Glycerol 3-phosphate => Coenzyme A + LysoPA(i-12:0/0:0); catalyst: Glycerol-3-phosphate acyltransferase
3. LysoPA(i-12:0/0:0) + Isoheneicosanoyl-CoA => PA(i-12:0/i-21:0) + Coenzyme A; catalyst: 1-Acyl-sn-glycerol-3-phosphate acyltransferase epsilon
4. Cytidine triphosphate + PA(i-12:0/i-21:0) => Pyrophosphate + CDP-DG(i-12:0/i-21:0); catalyst: Phosphatidate cytidylyltransferase 2
5. CDP-DG(i-12:0/i-21:0) + Glycerol 3-phosphate => PGP(i-12:0/i-21:0) + Cytidine monophosphate; catalyst: CDP-diacylglycerol--glycerol-3-phosphate 3-phosphatidyltransferase, mitochondrial

References:
PMID 3027100, PMID 3755721, PMID 3015943, PMID 1721057, PMID 16682971, PMID 16141072